One subsystem of AGORA2 Escherichia coli DEC8E, a genome-scale metabolic model of Escherichia coli DEC8E, version 2.01: 30 reactions and 48 genes.

- Glycitol + Nicotinamide adenine dinucleotide phosphate ⇌ Aldose + proton + Nicotinamide adenine dinucleotide phosphate - reduced in the cytosol. Alditol:NADP+ 1-oxidoreductase, encoded by WP_001058807.1.
- Glycitol + Nicotinamide adenine dinucleotide ⇌ Aldose + proton + Nicotinamide adenine dinucleotide - reduced in the cytosol. Alditol:NAD+ 1-oxidoreductase, encoded by WP_001058807.1.
- Nicotinamide adenine dinucleotide phosphate + D-glucitol ⇌ D-glucose + proton + Nicotinamide adenine dinucleotide phosphate - reduced in the cytosol. alpha-D-Glucose:NADP+ 1-oxidoreductase, encoded by WP_001058807.1.
- D-glucose ⇌ D-Fructose in the cytosol. xylose isomerase (EC 5.3.1.5), encoded by (BE87_RS03780 or WP_001149576.1) or (BE87_RS02050 or WP_000790010.1).
- ATP + D-Fructose → ADP + D-Fructose 6-phosphate + proton in the cytosol. Hexokinase (D-Fructose:ATP) (EC 2.7.1.1, 2.7.1.4), no gene assigned.
- ADP + D-Fructose 6-phosphate ⇌ AMP + D-Fructose 1,6-bisphosphate + proton in the cytosol. ADP:D-fructose-6-phosphate 1-phosphotransferase, encoded by WP_000621651.1 or WP_001300603.1 or BE87_RS02840.
- D-Mannitol 1-phosphate + Nicotinamide adenine dinucleotide ⇌ D-Fructose 6-phosphate + proton + Nicotinamide adenine dinucleotide - reduced in the cytosol. mannitol-1-phosphate 5-dehydrogenase (EC 1.1.1.17), encoded by (WP_000645424.1 or BE87_RS03600) or (WP_000645424.1 or BE87_RS03600).
- D-Mannose 6-phosphate ⇌ D-Fructose 6-phosphate in the cytosol. Mannose-6-Phosphate Isomerase (EC 5.3.1.8), encoded by BE87_RS14280 or WP_001170683.1.
- Nicotinamide adenine dinucleotide + D-Sorbitol 6-phosphate ⇌ D-Fructose 6-phosphate + proton + Nicotinamide adenine dinucleotide - reduced in the cytosol. sorbitol-6-phosphate dehydrogenase (EC 1.1.1.140), encoded by (BE87_RS08315 or BE87_RS02090 or WP_001195444.1) or (BE87_RS08315 or BE87_RS02090 or WP_001195444.1).
- ATP + D-Fructose → ADP + D-Fructose 1-phosphate + proton in the cytosol. Ketohexokinase (EC 2.7.1.3), encoded by BE87_RS24220.
- D-Fructose 1-phosphate ⇌ Dihydroxyacetone phosphate + D-Glyceraldehyde in the cytosol. D-Fructose 1-Phosphate D-Glyceraldehyde-3-Phosphate-Lyase (EC 4.1.2.13), encoded by BE87_RS07215.
- L-Fuculose 1-phosphate ⇌ Dihydroxyacetone phosphate + (S)-lactaldehyde in the cytosol. L-fuculose 1-phosphate aldolase (EC 4.1.2.17), encoded by BE87_RS07825 or BE87_RS05915.
- L-Rhamnulose 1-phosphate ⇌ Dihydroxyacetone phosphate + (S)-lactaldehyde in the cytosol. Rhamnulose-1-phosphate aldolase (EC 4.1.2.19), encoded by WP_001179751.1 or BE87_RS02525.
- ATP + D-Glyceraldehyde → ADP + Glyceraldehyde 3-phosphate + proton in the cytosol. Triokinase (EC 2.7.1.28), encoded by BE87_RS20615 or WP_001315307.1.
- 2-(alpha-D-Mannosyl)-3-phosphoglycerate + Water ⇌ proton + 2(alpha-D-Mannosyl)-D-glycerate + hydrogenphosphate in the cytosol. alpha-D-mannosyl-3-phosphoglycerate phosphohydrolase, encoded by WP_001344790.1.
- ATP + Erythritol ⇌ ADP + D-Erythritol 4-phosphate in the cytosol. ATP:erythritol 4-phosphotransferase, encoded by BE87_RS02400 or WP_000136788.1.
- beta-D-fructofuranose 2,6-bisphosphate(4-) + Water → D-Fructose 6-phosphate + hydrogenphosphate in the cytosol. Fructose-2, 6-Bisphosphate 2-Phosphatase (EC 3.1.3.46), encoded by BE87_RS20760.
- L-fucose ⇌ L-fuculose in the cytosol. L-fucose isomerase (EC 5.3.1.25), encoded by WP_000724153.1 or BE87_RS07815.
- ATP + L-fuculose → ADP + L-Fuculose 1-phosphate + proton in the cytosol. L-fuculokinase (EC 2.7.1.51), encoded by BE87_RS07810 or WP_000808376.1.
- ATP + L-fucose → ADP + L-Fucose 1-phosphate + proton in the cytosol. Fucokinase (EC 2.7.1.52), encoded by WP_000091246.1 or BE87_RS10725.
- GDP-alpha-D-mannose(2-) → GDP-4-dehydro-6-deoxy-alpha-D-mannose(2-) + Water in the cytosol. GDP-D-Mannose Dehydratase (EC 4.2.1.47), encoded by WP_001044796.1 or BE87_RS11520.
- GDP-4-dehydro-6-deoxy-alpha-D-mannose(2-) + proton + Nicotinamide adenine dinucleotide phosphate - reduced → GDP-L-fucose(2-) + Nicotinamide adenine dinucleotide phosphate in the cytosol. GDP-L-Fucose Synthase (EC 1.1.1.271), encoded by BE87_RS11530.
- ATP + D-Mannose → ADP + proton + D-Mannose 6-phosphate in the cytosol. Hexokinase (D-Mannose:ATP) (EC 2.7.1.1, 2.7.1.7), no gene assigned.
- Water + mannotriose (beta-1,4) ⇌ D-Galactose + Melibiose in the cytosol. Alpha-galactosidase (EC 3.2.1.22), encoded by BE87_RS01410.
- Water + D-Mannitol 1-phosphate → D-Mannitol + hydrogenphosphate in the cytosol. mannitol 1 phosphatase, encoded by BE87_RS18105.
- L-Rhamnose ⇌ L-Rhamnulose in the cytosol. L-rhamnose isomerase (EC 5.3.1.14), encoded by (WP_000211513.1 or BE87_RS02520) or (BE87_RS02520 or WP_000211513.1).
- ATP + L-Rhamnulose → ADP + proton + L-Rhamnulose 1-phosphate in the cytosol. rhamnulokinase (EC 2.7.1.5), encoded by WP_000144043.1 or BE87_RS02515.
- Water + Nicotinamide adenine dinucleotide + Salicylaldehyde ⇌ 2 proton + Nicotinamide adenine dinucleotide - reduced + Salicylic acid, o-Hydroxybenzoic acid in the cytosol. salicylaldehyde:NAD+ oxidoreductase, encoded by BE87_RS04455 or WP_000799956.1 or WP_001289165.1.
- Nicotinamide adenine dinucleotide phosphate - reduced + L-Sorbose 1-phosphate ⇌ Nicotinamide adenine dinucleotide phosphate + D-Sorbitol 6-phosphate in the cytosol. L-sorbose 1-phosphate reductase (EC 1.1.1.-), encoded by WP_000853221.1 or BE87_RS02115 or WP_000858545.1.
- Nicotinamide adenine dinucleotide phosphate + xylitol ⇌ proton + Nicotinamide adenine dinucleotide phosphate - reduced + aldehydo-D-xylose in the cytosol. Xylitol:NADP+ oxidoreductase (EC 1.1.1.179), encoded by WP_001058807.1.

Subsystem: Fructose and mannose metabolism